AGORA2 Streptococcus mitis SK1080: Taurine and hypotaurine metabolism
Organism: Streptococcus mitis SK1080
3 reactions and 4 genes.

- L-cysteate(1-) + proton => Carbon dioxide + Taurine in the cytosol. 3-Sulfoalanine Carboxy-Lyase (EC 4.1.1.15, 4.1.1.29), encoded by HMPREF9957_RS03260 or WP_000661017.1.
- L-arginine + Taurine <=> Ornithine + Taurocyamine in the cytosol. L-arginine:taurine amidinotransferase, encoded by HMPREF9957_RS04345.
- Water + Hypotaurine + Nicotinamide adenine dinucleotide <=> proton + Nicotinamide adenine dinucleotide - reduced + Taurine in the cytosol. Hypotaurine:NAD+ Oxidoreductase, encoded by WP_001209600.1.